AGORA2 Streptococcus agalactiae CCUG 37430: Pyruvate metabolism
Organism: Streptococcus agalactiae CCUG 37430
22 reactions and 37 genes.

- Acetate + ATP <=> Acetyl phosphate + ADP in the cytosol. acetate kinase (EC 2.7.2.1), encoded by SAG0058_RS114460 or WP_000047534.1.
- Acetyl-CoA + phosphate <=> Acetyl phosphate + CoA in the cytosol. phosphotransacetylase (EC 2.3.1.8), encoded by SAG0058_RS111425 or WP_032455382.1.
- (R)-Acetoin + NAD+ => Diacetyl + H+ + NADH in the cytosol. acetoin dehydrogenase (EC 1.1.1.5), encoded by SAG0058_RS114675.
- (R)-Acetoin <=> (S)-Acetoin in the cytosol. (R)-Acetoin racemase, encoded by SAG0058_RS118275 or rpe.
- D-Glyceraldehyde + H+ + NADH <=> Glycerol + NAD+ in the cytosol. alcohol dehydrogenase (glycerol) (EC 1.1.1.1), encoded by SAG0058_RS118755 or SAG0058_RS118760 or QOR44_RS07990 or SAG0058_RS120630.
- L-lactate => Acetaldehyde + Formate in the cytosol. S lactate acetaldehyde lyase formate forming, encoded by SAG0058_RS118385.
- Acetaldehyde + CoA + NAD+ <=> Acetyl-CoA + H+ + NADH in the cytosol. acetaldehyde dehydrogenase (acetylating) (EC 1.2.1.10), encoded by SAG0058_RS118755.
- Acetyl-CoA + Carboxybiotin-carboxyl-carrier protein => Holocarboxylase (biotin covalent bound to Lys residue of apoC) + Malonyl-CoA in the cytosol. Acetyl-CoA:carbon-dioxide ligase (ADP-forming) (EC 6.4.1.2), encoded by SAG0058_RS120725 and SAG0058_RS120720.
- 2 Ferricytochrome c + L-lactate => 2 Ferrocytochrome C + 2 H+ + Pyruvate in the cytosol. L-Lactate dehydrogenase, irreversible, encoded by WP_000197060.1 or QOR44_RS04470 or SAG0058_RS114100 or SAG0058_RS112140.
- 2-Oxobutanoate + H+ + Pyruvate => (S)-2-Aceto-2-hydroxybutanoate + CO2 in the cytosol. 2-aceto-2-hydroxybutanoate synthase (EC 2.2.1.6), encoded by WP_000140346.1.
- D-lactate + NAD+ <=> H+ + NADH + Pyruvate in the cytosol. D-Lactate Dehydrogenase (EC 1.1.1.28), encoded by SAG0058_RS112660 or SAG0058_RS112660.
- CoA + Pyruvate => Acetyl-CoA + Formate in the cytosol. pyruvate formate lyase (EC 2.3.1.54), encoded by (SAG0058_RS119695 or SAG0058_RS118040) or (SAG0058_RS119665 or SAG0058_RS116095).
- L-lactate + Ubiquinone-8 => Pyruvate + Ubiquinol-8 in the cytosol. L-Lactate dehydrogenase (ubiquinone) (EC 1.1.2.3), encoded by SAG0058_RS112140 or WP_000197060.1 or QOR44_RS04470 or SAG0058_RS114100.
- L-lactate + Menaquinone 8 => Menaquinol 8 + Pyruvate in the cytosol. L-Lactate dehydrogenase (menaquinone) (EC 1.1.2.3), encoded by SAG0058_RS112140 or WP_000197060.1 or QOR44_RS04470 or SAG0058_RS114100.
- L-malate + NADP+ => CO2 + NADPH + Pyruvate in the cytosol. Malic Enzyme (NADP) (EC 1.1.1.40), encoded by SAG0058_RS116640.
- H+ + Oxaloacetate + phosphate <=> CO2 + H2O + Phosphoenolpyruvate in the cytosol. phosphoenolpyruvate carboxylase, reversible (EC 4.1.1.31), encoded by WP_000019267.1 or SAG0058_RS112975.
- glycerone + Phosphoenolpyruvate => Dihydroxyacetone phosphate + Pyruvate in the cytosol. Dihydroxyacetone phosphotransferase (EC 2.7.1.121), encoded by SAG0058_RS117700 or SAG0058_RS117700 or SAG0058_RS117695 or SAG0058_RS117690.
- Acetate + Diphosphate => Acetyl phosphate + phosphate in the cytosol. Pyrophosphate:acetate phosphotransferase, encoded by WP_000237848.1 or arcC or SAG0058_RS119255 or SAG0058_RS119050.
- 2 Ferricytochrome c + D-lactate => 2 Ferrocytochrome C + 2 H+ + Pyruvate in the cytosol. D-Lactate dehydrogenase irreversible (EC 1.1.2.4, 1.1.2.5), encoded by SAG0058_RS112660.
- H2O + (R)-S-lactoylglutathionate(1-) => Reduced glutathione + H+ + D-lactate in the cytosol. Hydroxyacylglutathione Hydrolase (EC 3.1.2.6), encoded by SAG0058_RS114680.
- Reduced glutathione + methylglyoxal => (R)-S-lactoylglutathionate(1-) in the cytosol. Lactoylglutathione Lyase (EC 4.4.1.5), encoded by gloA or SAG0058_RS120185.
- D-lactate + Ubiquinone-8 => Pyruvate + Ubiquinol-8 in the cytosol. D-lactate dehydrogenase (EC 1.1.2.4), encoded by SAG0058_RS112660.

Genes: SAG0058_RS118755, SAG0058_RS120725, SAG0058_RS120720, WP_000140346.1, SAG0058_RS114460, WP_000047534.1, SAG0058_RS114675, SAG0058_RS118275, rpe, SAG0058_RS118760, QOR44_RS07990, SAG0058_RS120630, SAG0058_RS117700, SAG0058_RS117695, SAG0058_RS117690, SAG0058_RS112660, SAG0058_RS114680, SAG0058_RS118385, gloA, SAG0058_RS120185, WP_000197060.1, QOR44_RS04470, SAG0058_RS114100, SAG0058_RS112140, SAG0058_RS116640, SAG0058_RS119695, SAG0058_RS118040, SAG0058_RS119665, SAG0058_RS116095, WP_000019267.1, SAG0058_RS112975, WP_000237848.1, arcC, SAG0058_RS119255, SAG0058_RS119050, SAG0058_RS111425, WP_032455382.1